# Cyanoamino acid metabolism - Helicobacter pylori Shi169
KEGG pathway hhq00460
Organism: Helicobacter pylori Shi169 (Prokaryotes > Bacteria > Campylobacterota > Helicobacter)
Projected from a reference pathway through KEGG orthologs, so not all of it need apply to this organism.
Only part of this genome's gene assignments is listed here.
Class: Metabolism > Metabolism of other amino acids

[Reactions]
Formamide => Ammonia. Formamide + H2O <=> Formate + Ammonia (R00524, EC 3.5.1.49). Catalysed by formamidase: amiF (HPSH169_06155).
L-Asparagine => L-Aspartate. L-Asparagine + H2O <=> L-Aspartate + Ammonia (R00485, EC 3.5.1.1). Catalysed by L-asparaginase: HPSH169_03700.
3-Cyano-L-alanine => gamma-Glutamyl-beta-cyanoalanine. 3-Cyano-L-alanine + L-Glutamate <=> gamma-Glutamyl-beta-cyanoalanine + H2O (R03970, EC 2.3.2.2). Catalysed by gamma-glutamyltranspeptidase / glutathione hydrolase: HPSH169_05525.
3-Aminopropiononitrile => gamma-Glutamyl-beta-aminopropiononitrile. 3-Aminopropiononitrile + L-Glutamate <=> gamma-Glutamyl-beta-aminopropiononitrile + H2O (R03971, EC 2.3.2.2). Catalysed by gamma-glutamyltranspeptidase / glutathione hydrolase: HPSH169_05525.
Glycine <=> L-Serine. 5,10-Methylenetetrahydrofolate + Glycine + H2O <=> Tetrahydrofolate + L-Serine (R00945, EC 2.1.2.1). Catalysed by glycine hydroxymethyltransferase: HPSH169_00895.
